Propanoate metabolism in an organism or community that the file does not name
Subsystem of SRR9206304.asm1 (Gibbons-Lab/2021_microbiome_course_data), a genome-scale metabolic model of an organism or community that the file does not name. It holds 4 reactions and 4 genes.
The model file names no subsystems; reactions are grouped by the subsystem or pathway that their identifiers have in BiGG, VMH, KEGG or MetaCyc, so a group may be only a fragment of its pathway.

- ATP + CoA + Propionate (n-C3:0) -> AMP + Propanoyl-CoA + Diphosphate in the cytosol. Acetyl-CoA synthase (propionate) (EC 6.2.1.17), encoded by k141_124_80. MetaNetX MNXR95222.
- CoA + Propionyladenylate <-> AMP + Propanoyl-CoA in the cytosol. PACPT_1, encoded by k141_124_80.
- ATP + Bicarbonate + Propanoyl-CoA -> ADP + H+ + (S)-Methylmalonyl-CoA + Phosphate in the cytosol. Propionyl-CoA carboxylase (EC 6.4.1.3), encoded by k141_184_74 or k141_217_30 or k141_91_24. Rhea 23720, 23721; KEGG R01859; MetaNetX MNXR103100.
- ATP + Propionate (n-C3:0) <-> Propionyladenylate + Diphosphate in the cytosol. APAT_1, encoded by k141_124_80.